One subsystem of Lactobacillus brevis strain Q (Tjmoutinho/Lactobacillus), a genome-scale metabolic model of Levilactobacillus brevis: 12 reactions and 12 genes.
The model file names no subsystems; reactions are grouped by the subsystem or pathway that their identifiers have in BiGG, VMH, KEGG or MetaCyc, so a group may be only a fragment of its pathway.

1. ATP:L-aspartate 4-phosphotransferase, EC 2.7.2.4
   ATP + L-Aspartate ⇌ ADP + 4-Phospho-L-aspartate  (cytosol)
   Genes: 1580_._134_._peg_._2303

2. L-Aspartate-4-semialdehyde:NADP+ oxidoreductase (phosphorylating), EC 1.2.1.11
   NADPH + H+ + 4-Phospho-L-aspartate → NADP + Phosphate + L-Aspartate4-semialdehyde  (cytosol)
   Genes: 1580_._134_._peg_._2311 or 1580_._134_._peg_._2311

3. ATP:(R)-glycerate 3-phosphotransferase, EC 2.7.1.31
   ATP + Glycerate ⇌ ADP + H+ + 3-Phosphoglycerate  (cytosol)
   Genes: 1580_._134_._peg_._577

4. D-Glycerate:NADP+ 2-oxidoreductase, EC 1.1.1.79, 1.1.1.81
   NADP + Glycerate ⇌ NADPH + H+ + Hydroxypyruvate  (cytosol)
   Genes: (1580_._134_._peg_._1994 or 1580_._134_._peg_._972) or (1580_._134_._peg_._1994 or 1580_._134_._peg_._972)

5. D-Glycerate:NAD+ 2-oxidoreductase, EC 1.1.1.26, 1.1.1.29, 1.1.1.81
   NAD + Glycerate ⇌ NADH + H+ + Hydroxypyruvate  (cytosol)
   Genes: (1580_._134_._peg_._1994 or 1580_._134_._peg_._972) or (1580_._134_._peg_._1994 or 1580_._134_._peg_._972) or (1580_._134_._peg_._1994 or 1580_._134_._peg_._972)

6. ATP:L-homoserine O-phosphotransferase, EC 2.7.1.39
   ATP + L-Homoserine ⇌ ADP + H+ + O-Phospho-L-homoserine  (cytosol)
   Genes: 1580_._134_._peg_._941

7. rxn12191, EC 1.1.1.-, 1.1.1.1
   NADP + Choline ⇌ NADPH + H+ + Betaine aldehyde  (cytosol)
   Genes: 1580_._134_._peg_._147 or 1580_._134_._peg_._2334 or 1580_._134_._peg_._2483 or 1580_._134_._peg_._796

8. choline dehydrogenase, EC 1.1.1.1
   NAD + Choline ⇌ NADH + H+ + Betaine aldehyde  (cytosol)
   Genes: 1580_._134_._peg_._147 or 1580_._134_._peg_._2334 or 1580_._134_._peg_._2483 or 1580_._134_._peg_._796

9. Trimethylaminoacetate:L-homosysteine S-methyltransferase, EC 2.1.1.5
   Homocysteine + BET → L-Methionine + Dimethylglycine  (cytosol)

10. S-Adenosyl-L-methionine:glycine N-methyltransferase, EC 2.1.1.156, 2.1.1.162, 2.1.1.20
   S-Adenosyl-homocysteine + H+ + Sarcosine → S-Adenosyl-L-methionine + Glycine  (cytosol)

11. 5,10-Methylenetetrahydrofolate:glycine hydroxymethyltransferase, EC 2.1.2.1
   H2O + Glycine + 5-10-Methylenetetrahydrofolate ⇌ L-Serine + Tetrahydrofolate  (cytosol)
   Genes: 1580_._134_._peg_._2864

12. L-Arginine:glycine amidinotransferase, EC 2.1.4.1
   Glycine + L-Arginine ⇌ Ornithine + Glycocyamine  (cytosol)
   Genes: 1580_._134_._peg_._427

Subsystem: Glycine, serine and threonine metabolism